HepG2_ecModel_batch (SysBioChalmers/EnzymeConstrained_humanModels): Glycerophospholipid metabolism
Organism: an organism or community that the file does not name
3 reactions.
The model file names no subsystems; reactions are grouped by the subsystem or pathway that their identifiers have in BiGG, VMH, KEGG or MetaCyc, so a group may be only a fragment of its pathway.

reaction | equation | compartment | EC | gene rule | PMID
HMR_0584 | H2O + PGP-CL pool → PG-CL pool + Pi | mitochondria | 3.1.3.27 | - | -
HMR_7597 | alkyl-glycerone-3-phosphate + fatty acid-LD-TG2 pool → 2-acyl-1-alkyl-sn-glycero-3-phosphate + H2O | cytosol | - | - | -
HMR_7601 | 1-alkyl-2-acylglycerophosphoethanolamine + H+ + NADPH + O2 → 2 H2O + NADP+ + O-1-alk-1-enyl-2-acyl-sn-glycero-3-phosphoethanolamine | cytosol | 1.14.99.19 | - | -